RPMI_8226 (SysBioChalmers/EnzymeConstrained_humanModels): Nucleotide metabolism
Organism: Homo sapiens
109 reactions and 133 genes.

1. HMR_3965, EC 3.6.1.23
   dUDP + H2O => dUMP + H+ + Pi  (cytosol)
   Genes: DUT

2. HMR_3968, EC 2.7.4.9
   ADP + dUDP <=> ATP + dUMP  (cytosol)
   Genes: DTYMK

3. Nucleoside-Triphosphate Diphosphatase, EC 3.6.1.19
   ATP + H2O => AMP + H+ + PPi  (mitochondria)
   Genes: ITPA

4. HMR_3967, EC 2.7.4.14
   CDP + GDP <=> CMP + GTP  (cytosol)
   Genes: CMPK1

5. HMR_3999, EC 3.6.1.5
   ADP + H2O => AMP + H+ + Pi  (extracellular)
   Genes: ENTPD1 or ENTPD8
   Evidence: PMID 11278936

6. HMR_4024, EC 2.7.4.14, 2.7.4.25
   ADP + CDP <=> ATP + CMP  (cytosol)
   Genes: CMPK1
   Evidence: PMID 10462544, 11912132, 132087, 7581800, 8867780

7. HMR_4054, EC 2.7.1.21
   ATP + thymidine => ADP + dTMP + H+  (cytosol)
   Genes: TK1
   Evidence: PMID 1063125, 14519855, 3457791

8. HMR_4061, EC 3.6.1.39, 3.6.1.5
   H2O + UTP => H+ + Pi + UDP  (extracellular)
   Genes: ENTPD1 or ENTPD8
   Evidence: PMID 15652174, 16752921, 17095758

9. HMR_4083
   adenosine + ATP => ADP + AMP + H+  (mitochondria)
   Genes: ADK or DCK

10. HMR_4136, EC 3.6.5.1, 3.6.5.2, 3.6.5.3, 3.6.5.4, 3.6.5.5, 3.6.5.6
   GTP + H2O => GDP + H+ + Pi  (extracellular)
   Genes: ENTPD2 or DNM2 or DNM1L or EEF1A2 or DNM1 or ENTPD1 or EFL1 or EEF1A1 or GFM2 or EEF2 or GFM1 or CANT1 or TUFM or ENTPD5 or ENTPD8 or ENTPD4 or ENTPD6
   Evidence: PMID 15652174, 16752921, 17095758

11. HMR_4180, EC 2.7.1.48
   ATP + cytidine => ADP + CMP + H+  (cytosol)
   Genes: UCK1 or UCK2 or UCKL1
   Evidence: PMID 132087, 64250

12. HMR_4185, EC 2.7.7.4
   ATP + H+ + sulfate => adenylyl sulfate + PPi  (cytosol)
   Genes: PAPSS1
   Evidence: PMID 10679223

13. HMR_4186, EC 2.7.1.25
   adenylyl sulfate + ATP => ADP + H+ + PAPS  (cytosol)
   Genes: PAPSS1
   Evidence: PMID 10679223, 11931637

14. HMR_4342, EC 3.6.1.5, 3.6.1.6
   H2O + IDP => H+ + IMP + Pi  (extracellular)
   Genes: ENTPD2 or ENTPD1 or CANT1 or ENTPD5 or ENTPD8 or ENTPD4 or ENTPD6
   Evidence: PMID 15652174, 16752921, 17095758

15. HMR_4483, EC 2.7.1.21
   ATP + thymidine => ADP + dTMP + H+  (mitochondria)
   Genes: TK2
   Evidence: PMID 1063125, 14519855, 3457791

16. HMR_4516, EC 3.6.1.12
   dCDP + H2O => dCMP + H+ + Pi  (cytosol)
   Genes: DCTPP1
   Evidence: PMID 6121703

17. HMR_4507, EC 3.5.4.12
   dCMP + H2O => dUMP + NH3  (cytosol)
   Genes: DCTD
   Evidence: PMID 8448179

18. HMR_8450, EC 2.7.4.14
   dCDP + dGDP <=> dCMP + dGTP  (cytosol)
   Genes: CMPK1

19. HMR_8452, EC 2.7.4.14
   2 dCDP <=> dCMP + dCTP  (cytosol)
   Genes: CMPK1

20. HMR_8454, EC 2.7.4.14
   dADP + dCDP <=> dATP + dCMP  (cytosol)
   Genes: CMPK1

21. HMR_7160, EC 2.7.7.7
   0.3 dATP + 0.2 dCTP + 0.2 dGTP + 0.3 dTTP => DNA + PPi  (cytosol)
   Genes: (POLE4 and POLE3) or (POLD1 and POLD3 and POLD2 and POLD4) or (POLA2 and POLA1) or (POLA2 and POLD1 and POLD3 and POLE2 and POLA1 and POLD2 and POLE4 and POLE3 and POLD4 and POLE) or REV3L or POLQ or POLB or POLI or RFC5 or TENT4A or POLK or POLM or MYBBP1A or POLG or POLL or POLH or POLG2

22. HMR_7163, EC 3.1.11.2
   DNA + H2O => 0.3 dAMP + 0.2 dCMP + 0.2 dGMP + 0.3 dTMP + H+  (cytosol)
   Genes: (RAD1 and RAD9A) or ENSG00000164053 or TREX2 or TREX1

23. HMR_8456, EC 2.7.4.14
   dCDP + UDP <=> dCMP + UTP  (cytosol)
   Genes: CMPK1

24. HMR_8463, EC 2.7.4.14
   CDP + dCDP <=> CTP + dCMP  (cytosol)
   Genes: CMPK1

25. HMR_7161, EC 2.7.7.6, 2.7.7.19, 2.7.7.52
   0.18 ATP + 0.3 CTP + 0.34 GTP + 0.18 UTP => PPi + RNA  (cytosol)
   Genes: (POLR3G or POLR3GL) and (PAPOLA or PAPOLG or TENT2) and (TUT7 or TUT4 or TUT1) and POLR2J and POLR3B and POLR2B and POLR3E and POLR1H and POLR1A and POLR2E and POLRMT and POLR2F and POLR3H and POLR2C and POLR2I and MTPAP and POLR1B and POLR3F and POLR1E and POLR2D and POLR2K and POLR3A and POLR3K and POLR2H and POLR2G and POLR3D and POLR1C and POLR2L and ENSG00000181222 and POLR3C and ENSG00000186184

26. HMR_7164, EC 3.1.11.2
   H2O + RNA => 0.18 AMP + 0.3 CMP + 0.34 GMP + H+ + 0.18 UMP  (cytosol)
   Genes: (RAD1 and RAD9A) or ENSG00000164053 or TREX2 or TREX1

27. HMR_7863, EC 2.7.4.14
   CDP + UDP <=> CTP + UMP  (cytosol)
   Genes: CMPK1

28. HMR_8465, EC 2.7.4.14
   2 CDP <=> CMP + CTP  (cytosol)
   Genes: CMPK1

29. HMR_7865, EC 2.7.4.14
   2 UDP <=> UMP + UTP  (cytosol)
   Genes: CMPK1

30. HMR_7867, EC 2.7.4.14
   GDP + UDP <=> GTP + UMP  (cytosol)
   Genes: CMPK1

31. HMR_7869, EC 2.7.4.14
   dADP + UDP <=> dATP + UMP  (cytosol)
   Genes: CMPK1

32. HMR_8469, EC 2.7.4.14
   CDP + dADP <=> CMP + dATP  (cytosol)
   Genes: CMPK1

33. HMR_7871, EC 2.7.4.14
   dCDP + UDP <=> dCTP + UMP  (cytosol)
   Genes: CMPK1

34. HMR_8471, EC 2.7.4.14
   CDP + dCDP <=> CMP + dCTP  (cytosol)
   Genes: CMPK1

35. HMR_7873, EC 2.7.4.14
   dGDP + UDP <=> dGTP + UMP  (cytosol)
   Genes: CMPK1

36. HMR_8448, EC 2.7.4.14
   CDP + dGDP <=> CMP + dGTP  (cytosol)
   Genes: CMPK1

37. HMR_8467, EC 2.7.4.14
   CDP + UDP <=> CMP + UTP  (cytosol)
   Genes: CMPK1

38. HMR_4601, EC 2.7.1.113
   ATP + deoxyguanosine => ADP + dGMP + H+  (mitochondria)
   Genes: DGUOK
   Evidence: PMID 15748706

39. HMR_4633, EC 2.7.1.76
   ATP + deoxyadenosine => ADP + dAMP + H+  (cytosol)
   Genes: ADA
   Evidence: PMID 11812127, 202960

40. HMR_4680, EC 2.4.2.3
   2-deoxy-D-ribose-1-phosphate + uracil <=> deoxyuridine + Pi  (cytosol)
   Genes: UPP1
   Evidence: PMID 14038100, 14156740, 6198074, 7838140

41. HMR_4641, EC 2.7.1.21
   ATP + deoxyuridine => ADP + dUMP + H+  (cytosol)
   Genes: TK1
   Evidence: PMID 1063125, 16630572, 3457791

42. HMR_4806, EC 2.1.2.2
   10-formyl-THF + GAR => H+ + N-formyl-GAR + THF  (cytosol)
   Genes: GART
   Evidence: PMID 11381136, 4084560, 9265631

43. HMR_7162, EC 2.7.7.8
   0.18 ADP + 0.3 CDP + 0.34 GDP + 0.18 UDP => Pi + RNA  (cytosol)
   Genes: (POLR3G or POLR3GL) and (PAPOLA or PAPOLG or TENT2) and (TUT7 or TUT4 or TUT1) and POLR2J and POLR3B and POLR2B and POLR3E and POLR1H and POLR1A and POLR2E and POLRMT and POLR2F and POLR3H and POLR2C and POLR2I and MTPAP and POLR1B and POLR3F and POLR1E and POLR2D and POLR2K and POLR3A and POLR3K and POLR2H and POLR2G and POLR3D and POLR1C and POLR2L and ENSG00000181222 and POLR3C and ENSG00000186184

44. HMR_7713, EC 3.1.3.5
   AMP + H2O => adenosine + Pi  (lysosome)
   Genes: NT5C2 or NT5C3A or NT5C or NT5C3B or NT5M

45. HMR_7716, EC 3.1.3.5
   H2O + UMP => Pi + uridine  (lysosome)
   Genes: NT5C2 or NT5C3A or NT5C or NT5C3B or NT5M

46. HMR_7721, EC 3.1.3.5
   CMP + H2O => cytidine + Pi  (lysosome)
   Genes: NT5C2 or NT5C3A or NT5C or NT5C3B or NT5M

47. HMR_7725, EC 3.1.3.-
   dTMP + H2O => Pi + thymidine  (lysosome)
   Genes: NT5C2 or NT5C3A or NT5C or NT5C3B or NT5M

48. HMR_7728, EC 3.1.3.5
   GMP + H2O => guanosine + Pi  (lysosome)
   Genes: NT5C2 or NT5C3A or NT5C or NT5C3B or NT5M

49. HMR_7801, EC 2.7.4.10
   ADP + GDP <=> AMP + GTP  (mitochondria)
   Genes: AK3

50. HMR_7866, EC 2.7.4.14
   2 UDP <=> UMP + UTP  (nucleus)
   Genes: CMPK1

51. HMR_7864, EC 2.7.4.14
   CDP + UDP <=> CTP + UMP  (nucleus)
   Genes: CMPK1

52. HMR_7885, EC 2.7.4.6
   ADP + CTP <=> ATP + CDP  (nucleus)
   Genes: NME1-NME2 or NME1 or NME2

53. HMR_8449, EC 2.7.4.14
   CDP + dGDP <=> CMP + dGTP  (nucleus)
   Genes: CMPK1

54. HMR_7874, EC 2.7.4.14
   dGDP + UDP <=> dGTP + UMP  (nucleus)
   Genes: CMPK1

55. HMR_7888, EC 2.7.4.6
   ADP + dGTP <=> ATP + dGDP  (nucleus)
   Genes: NME1-NME2 or NME1 or NME2

56. HMR_8451, EC 2.7.4.14
   dCDP + dGDP <=> dCMP + dGTP  (nucleus)
   Genes: CMPK1

57. HMR_8453, EC 2.7.4.14
   2 dCDP <=> dCMP + dCTP  (nucleus)
   Genes: CMPK1

58. HMR_8455, EC 2.7.4.14
   dADP + dCDP <=> dATP + dCMP  (nucleus)
   Genes: CMPK1

59. HMR_7870, EC 2.7.4.14
   dADP + UDP <=> dATP + UMP  (nucleus)
   Genes: CMPK1

60. HMR_7892, EC 2.7.4.6
   ADP + dATP <=> ATP + dADP  (nucleus)
   Genes: NME1-NME2 or NME1 or NME2

61. HMR_8470, EC 2.7.4.14
   CDP + dADP <=> CMP + dATP  (nucleus)
   Genes: CMPK1

62. HMR_7868, EC 2.7.4.14
   GDP + UDP <=> GTP + UMP  (nucleus)
   Genes: CMPK1

63. HMR_7872, EC 2.7.4.14
   dCDP + UDP <=> dCTP + UMP  (nucleus)
   Genes: CMPK1

64. HMR_7891, EC 2.7.4.6
   ADP + dCTP <=> ATP + dCDP  (nucleus)
   Genes: NME1-NME2 or NME1 or NME2

65. HMR_8457, EC 2.7.4.14
   dCDP + UDP <=> dCMP + UTP  (nucleus)
   Genes: CMPK1

66. HMR_8459, EC 2.7.4.14
   ADP + dCDP <=> ATP + dCMP  (nucleus)
   Genes: CMPK1

67. HMR_8460, EC 2.7.4.14
   CDP + dCDP <=> CTP + dCMP  (nucleus)
   Genes: CMPK1

68. HMR_8466, EC 2.7.4.14
   2 CDP <=> CMP + CTP  (nucleus)
   Genes: CMPK1

69. HMR_8462, EC 2.7.4.14
   dCDP + GDP <=> dCMP + GTP  (nucleus)
   Genes: CMPK1

70. HMR_8478, EC 2.7.1.74
   ADP + dCMP + H+ <=> ATP + deoxycytidine  (nucleus)
   Genes: DCK

71. HMR_8479, EC 2.7.1.74
   dCMP + H+ + UDP <=> deoxycytidine + UTP  (nucleus)
   Genes: DCK

72. HMR_7884, EC 2.7.4.6
   ADP + UTP <=> ATP + UDP  (nucleus)
   Genes: NME1-NME2 or NME1 or NME2

73. HMR_8468, EC 2.7.4.14
   CDP + UDP <=> CMP + UTP  (nucleus)
   Genes: CMPK1

74. HMR_8472, EC 2.7.4.14
   CDP + dCDP <=> CMP + dCTP  (nucleus)
   Genes: CMPK1

75. HMR_7876, EC 2.7.4.14
   ADP + UDP <=> ATP + UMP  (nucleus)
   Genes: CMPK1

76. HMR_8458, EC 2.7.4.14
   ADP + CDP <=> ATP + CMP  (nucleus)
   Genes: CMPK1

77. HMR_8464, EC 2.7.4.14
   CDP + GDP <=> CMP + GTP  (nucleus)
   Genes: CMPK1

78. HMR_7875, EC 2.7.4.14
   ADP + UDP <=> ATP + UMP  (mitochondria)
   Genes: CMPK2

79. HMR_7717
   H2O + UMP => Pi + uridine  (mitochondria)
   Genes: NT5C2 or NT5C3A or NT5C or NT5C3B or NT5M

80. HMR_7878, EC 2.7.4.6
   ADP + dITP <=> ATP + dIDP  (cytosol)
   Genes: NME1-NME2 or NME3 or NME4 or NME7 or NME6 or NME1 or NME2

81. HMR_7879, EC 3.6.1.19
   dITP + H2O => dIMP + H+ + PPi  (cytosol)
   Genes: ITPA

82. HMR_7880, EC 3.1.3.-
   dIMP + H2O => deoxyinosine + Pi  (cytosol)
   Genes: NT5C

83. HMR_7881, EC 2.7.4.6
   ADP + dITP <=> ATP + dIDP  (nucleus)
   Genes: NME1-NME2 or NME1 or NME2

84. HMR_7882, EC 2.7.4.6
   ADP + GTP <=> ATP + GDP  (nucleus)
   Genes: NME1-NME2 or NME1 or NME2

85. HMR_7883, EC 2.7.4.6
   ADP + UTP <=> ATP + UDP  (mitochondria)
   Genes: NME1-NME2 or NME3 or NME4 or NME7 or AK9 or NME6 or NME1 or NME2

86. HMR_7886, EC 2.7.4.6
   ADP + dTTP <=> ATP + dTDP  (mitochondria)
   Genes: NME1-NME2 or NME3 or NME4 or NME7 or AK9 or NME6 or NME1 or NME2

87. HMR_7887, EC 2.7.4.6
   ADP + dTTP <=> ATP + dTDP  (nucleus)
   Genes: NME1-NME2 or NME1 or NME2

88. HMR_7889, EC 2.7.4.6
   ADP + dUTP <=> ATP + dUDP  (nucleus)
   Genes: NME1-NME2 or NME1 or NME2

89. HMR_7890, EC 2.7.4.6
   ADP + dCTP <=> ATP + dCDP  (mitochondria)
   Genes: NME1-NME2 or NME3 or NME4 or NME7 or AK9 or NME6 or NME1 or NME2

90. HMR_7893, EC 2.7.4.6
   ADP + ITP <=> ATP + IDP  (nucleus)
   Genes: NME1-NME2 or NME1 or NME2

91. HMR_8083, EC 3.1.4.35
   cGMP + H2O => GMP + H+  (nucleus)
   Genes: PDE4A or PDE8A or PDE4D or PDE1B or IL18BP or PDE5A or PDE3B or PDE6D or PDE9A or PDE3A or PDE4B or PDE7A

92. HMR_8085, EC 3.1.4.17
   cGMP + H2O => GMP + H+  (Golgi apparatus)
   Genes: PDE4A or PDE8A or PDE4D or PDE1B or IL18BP or PDE5A or PDE3B or PDE6D or PDE9A or PDE3A or PDE4B or PDE7A

93. HMR_8087, EC 3.1.4.17
   cAMP + H2O => AMP + H+  (Golgi apparatus)
   Genes: PDE4A or PDE8A or PDE4D or PDE1B or IL18BP or PDE5A or PDE3B or PDE6D or PDE9A or PDE3A or PDE4B or PDE7A

94. HMR_8443, EC 3.6.1.13
   ADP-glucose + H2O => AMP + glucose-1-phosphate + 2 H+  (cytosol)
   Genes: NUDT5 or ADPRM or NUDT9

95. HMR_8444, EC 3.6.1.13
   ADP-mannose + H2O => AMP + 2 H+ + mannose-1-phosphate  (cytosol)
   Genes: NUDT5 or ADPRM or NUDT9

96. HMR_8445
   ATP + cytidine => ADP + CMP + H+  (mitochondria)
   Genes: UCK1 or UCK2 or UCKL1

97. HMR_8473, EC 3.5.4.4
   deoxyadenosine + H2O => deoxyinosine + NH3  (extracellular)
   Genes: ADA

98. HMR_8474, EC 3.6.1.5, 3.6.1.6, 3.6.1.42
   ATP + 2 H2O => AMP + 2 H+ + 2 Pi  (extracellular)
   Genes: ENTPD2 or ENTPD1 or CANT1 or ENTPD5 or ENTPD8 or ENTPD4 or ENTPD6

99. HMR_8477
   ADP + dCMP + H+ <=> ATP + deoxycytidine  (mitochondria)
   Genes: DCK

100. HMR_8482, EC 1.8.1.9
   H+ + NADPH + oxidized thioredoxin => NADP+ + thioredoxin  (mitochondria)
   Genes: TXNRD2 or TXNRD3 or TXNRD1

101. HMR_8483, EC 3.6.1.23
   dUTP + H2O => dUMP + H+ + PPi  (nucleus)
   Genes: DUT

102. HMR_8485, EC 3.6.1.6
   H2O + UDP => H+ + Pi + UMP  (Golgi apparatus)
   Genes: CANT1 or ENTPD4 or ENTPD6

103. HMR_8486, EC 2.4.2.1
   adenosine + Pi <=> adenine + ribose-1-phosphate  (cytosol)
   Genes: PNP

104. HMR_8487, EC 3.1.3.5
   H2O + UMP => Pi + uridine  (extracellular)
   Genes: NT5C3A

105. HMR_8488, EC 3.6.1.19
   H2O + XTP => H+ + PPi + xanthosine-5-phosphate  (cytosol)
   Genes: ITPA

106. HMR_8489, EC 3.6.1.19
   H2O + ITP => H+ + IMP + PPi  (cytosol)
   Genes: ITPA

107. HMR_4640, EC 2.7.4.4, 2.7.4.9
   ATP + dUMP => ADP + dUDP  (mitochondria)
   Genes: DTYMK
   Evidence: PMID 13363863

108. HMR_6625, EC 2.7.1.21
   ATP + deoxyuridine => ADP + dUMP + H+  (mitochondria)
   Genes: TK2

109. HMR_6626, EC 3.1.3.-
   dUMP + H2O => deoxyuridine + Pi  (mitochondria)
   Genes: NT5C or NT5M